AGORA2 Vibrio parahaemolyticus SNUVpS 1: Pyrimidine synthesis
Organism: Vibrio parahaemolyticus SNUVpS 1
23 reactions and 22 genes.

reaction | equation | compartment | EC | gene rule | PMID
Carbamoyl-Phosphate Synthase (Glutamine-Hydrolysing) | 2 ATP + L-glutamine + H2O + Bicarbonate → 2 ADP + Carbamoyl phosphate + L-glutamate + 2 H+ + phosphate | cytosol | 6.3.5.5 | 1234128.4.3922_1.peg or 1234128.4.3923_4.peg | -
aspartate carbamoyltransferase | L-aspartate + Carbamoyl phosphate → N-Carbamoyl-L-aspartate + H+ + phosphate | cytosol | 2.1.3.2 | 1234128.4.4602_5.peg | -
Dihydroorotase | (S)-dihydroorotate + H2O ⇌ N-Carbamoyl-L-aspartate + H+ | cytosol | 3.5.2.3 | 1234128.4.1638_6.peg | -
CTP Synthase (Glutamine) | ATP + L-glutamine + H2O + UTP → ADP + CTP + L-glutamate + 2 H+ + phosphate | cytosol | 6.3.4.2 | 1234128.4.3869_19.peg | -
dihydoorotic acid dehydrogenase (quinone8) | (S)-dihydroorotate + Ubiquinone-8 → Orotate + Ubiquinol-8 | cytosol | 1.3.5.2 | 1234128.4.2746_12.peg | -
Orotidine-5-phosphate pyrophosphate phosphoribosyltransferase | Orotate + 5-Phospho-alpha-D-ribose 1-diphosphate → Orotidine 5-phosphate + Diphosphate | cytosol | 2.4.2.10 | 1234128.4.3743_13.peg | -
Orotidine-5-Phosphate Decarboxylase | H+ + Orotidine 5-phosphate → CO2 + UMP | cytosol | 4.1.1.23 | 1234128.4.2424_14.peg | -
dihydroorotic acid (menaquinone-8) | (S)-dihydroorotate + Menaquinone 8 → Menaquinol 8 + Orotate | cytosol | 1.3.5.2 | 1234128.4.2746_12.peg | -
Uridine Kinase (ATP:Uridine) | ATP + Uridine → ADP + H+ + UMP | cytosol | 2.7.1.213, 2.7.1.48 | C748_RS0111895 or WP_005461598.1 | -
cytidine kinase (dCTP:Cytidine) | Cytidine + dCTP → CMP + dCDP + H+ | cytosol | 2.7.1.48 | C748_RS0111895 | -
cytidine kinase (dUTP:Cytidine) | Cytidine + dUTP → CMP + dUDP + H+ | cytosol | 2.7.1.48 | C748_RS0111895 | -
cytidine kinase (dATP:Cytidine) | Cytidine + dATP → CMP + dADP + H+ | cytosol | 2.7.1.48 | C748_RS0111895 | -
cytidine kinase (dGTP:Cytidine) | Cytidine + dGTP → CMP + dGDP + H+ | cytosol | 2.7.1.48 | C748_RS0111895 | -
cytidine kinase (dTTP:Cytidine) | Cytidine + dTTP → CMP + dTDP + H+ | cytosol | 2.7.1.48 | C748_RS0111895 | -
uridine kinase (GTP:Uridine) | GTP + Uridine → GDP + H+ + UMP | cytosol | 2.7.1.48 | C748_RS0111895 or WP_005461598.1 | -
uridine kinase (ITP:Uridine) | ITP(3-) + Uridine → H+ + IDP(3-) + UMP | cytosol | 2.7.1.48 | C748_RS0111895 or WP_005461598.1 | -
uridine kinase (UTP:Uridine) | Uridine + UTP → H+ + UDP + UMP | cytosol | 2.7.1.48 | C748_RS0111895 | -
uridine kinase (dCTP:Uridine) | dCTP + Uridine → dCDP + H+ + UMP | cytosol | 2.7.1.48 | C748_RS0111895 | -
uridine kinase (dUTP:Uridine) | dUTP + Uridine → dUDP + H+ + UMP | cytosol | 2.7.1.48 | C748_RS0111895 | -
uridine kinase (dATP:Uridine) | dATP + Uridine → dADP + H+ + UMP | cytosol | 2.7.1.48 | C748_RS0111895 | -
uridine kinase (dGTP:Uridine) | dGTP + Uridine → dGDP + H+ + UMP | cytosol | 2.7.1.48 | C748_RS0111895 | -
uridine kinase (dTTP:Uridine) | dTTP + Uridine → dTDP + H+ + UMP | cytosol | 2.7.1.48 | C748_RS0111895 | -
yUMP synthetase | alpha-D-Ribose 5-phosphate + uracil ⇌ H2O + Pseudouridine 5-phosphate | cytosol | 4.2.1.70 | (C748_RS0107105 and C748_RS0105810) or (C748_RS0112455 and (C748_RS0100415 or C748_RS0122140) and (C748_RS0111930 or WP_017448361.1) and C748_RS0114725 and (C748_RS0111010 or WP_017448264.1) and (WP_005460300.1 or C748_RS0122815)) | -

Genes: 1234128.4.4602_5.peg, 1234128.4.3922_1.peg, 1234128.4.3923_4.peg, 1234128.4.3869_19.peg, 1234128.4.2746_12.peg, 1234128.4.1638_6.peg, 1234128.4.2424_14.peg, 1234128.4.3743_13.peg, C748_RS0111895, WP_005461598.1, C748_RS0107105, C748_RS0105810, C748_RS0112455, C748_RS0100415, C748_RS0122140, C748_RS0111930, WP_017448361.1, C748_RS0114725, C748_RS0111010, WP_017448264.1, WP_005460300.1, C748_RS0122815